Path2Models BMID000000140953: Phenylalanine, tyrosine and tryptophan biosynthesis
Organism: Ralstonia solanacearum CFBP2957
32 reactions and 22 genes.
The model assigns no subsystems; reactions are grouped by the KEGG pathway of their KEGG reaction, so a group may be only a fragment of its pathway. Arrows are two-way because the pipeline did not curate directions.

- H2O + D-glyceraldehyde 3-phosphate + L-tryptophan zwitterion ⇌ L-serine + (1S,2R)-1-C-(indol-3-yl)glycerol 3-phosphate(2-) in the intracellular. L-serine hydro-lyase [adding 1-C-(indol-3-yl)glycerol 3-phosphate; L-tryptophan and glyceraldehyde-3-phosphate-forming] (EC 4.2.1.20), encoded by RCFBP_11403 or RCFBP_11405.
- indole + D-glyceraldehyde 3-phosphate ⇌ (1S,2R)-1-C-(indol-3-yl)glycerol 3-phosphate(2-) in the intracellular. (1S,2R)-1-C-(indol-3-yl)glycerol 3-phosphate D-glyceraldehyde-3-phosphate-lyase (EC 4.1.2.8, 4.2.1.20), encoded by RCFBP_11405.
- H(+) + 1-(2-carboxylatophenylamino)-1-deoxy-D-ribulose 5-phosphate(3-) ⇌ CO(2) + H2O + (1S,2R)-1-C-(indol-3-yl)glycerol 3-phosphate(2-) in the intracellular. 1-(2-Carboxyphenylamino)-1-deoxy-D-ribulose-5-phosphate carboxy-lyase(cyclizing) (EC 4.1.1.48), encoded by RCFBP_10572.
- H(+) + prephenate ⇌ CO(2) + H2O + keto-phenylpyruvate in the intracellular. prephenate hydro-lyase (decarboxylating; phenylpyruvate-forming) (EC 1.3.1.12, 4.2.1.51, 4.2.1.91), encoded by RCFBP_10886 or RCFBP_20577.
- H(+) + L-arogenate(1-) ⇌ CO(2) + H2O + L-phenylalanine in the intracellular. L-arogenate hydro-lyase (decarboxylating; L-phenylalanine-forming) (EC 4.2.1.51, 4.2.1.91), encoded by RCFBP_10886 or RCFBP_20577.
- prephenate + NAD(+) ⇌ NADH(2-) + CO(2) + 3-(4-hydroxyphenyl)pyruvate in the intracellular. Prephenate:NAD+ oxidoreductase(decarboxylating) (EC 1.3.1.12, 1.3.1.43, 1.3.1.52), encoded by RCFBP_20575.
- 2-oxoglutarate + L-tyrosine zwitterion ⇌ 3-(4-hydroxyphenyl)pyruvate + L-glutamate in the intracellular. L-tyrosine:2-oxoglutarate aminotransferase (EC 2.6.1.1, 2.6.1.5, 2.6.1.57, 2.6.1.9), encoded by RCFBP_10500 or RCFBP_20576 or RCFBP_20470.
- CO(2) + 3-(4-hydroxyphenyl)pyruvate + NADPH ⇌ NADP(+) + prephenate in the intracellular. Prephenate:NADP+ oxidoreductase(decarboxylating) (EC 1.3.1.13, 1.3.1.43), encoded by RCFBP_20575.
- H(+) + NADPH + 3-Dehydroshikimate ⇌ NADP(+) + shikimate in the intracellular. Shikimate:NADP+ 3-oxidoreductase (EC 1.1.1.25, 1.1.1.282), encoded by RCFBP_10684.
- H(+) + 3-phosphoshikimate + ADP ⇌ ATP + shikimate in the intracellular. ATP:shikimate 3-phosphotransferase (EC 2.7.1.71), encoded by RCFBP_10480.
- 3-Dehydroshikimate + pyrroloquinoline quinol(3-) ⇌ pyrroloquinoline quinone + shikimate in the intracellular. Shikimate:pyrroloquinoline-quinone 3-oxidoreductase (EC 1.1.5.8, 1.1.99.25), encoded by RCFBP_10684.
- H(+) + NADH(2-) + 3-Dehydroshikimate ⇌ shikimate + NAD(+) in the intracellular. shikimate:NAD+ 3-oxidoreductase (EC 1.1.1.-, 1.1.1.25, 1.1.1.282), encoded by RCFBP_10684.
- H2O + NAD(+) + L-phenylalanine ⇌ H(+) + NADH(2-) + NH4(+) + keto-phenylpyruvate in the intracellular. L-phenylalanine:NAD+ oxidoreductase (deaminating) (EC 1.4.1.20, 1.4.1.9), encoded by RCFBP_10500 or RCFBP_20470 or RCFBP_20576.
- H(+) + anthranilate + H2O + pyruvate ⇌ NH4(+) + chorismate(2-) in the intracellular. chorismate pyruvate-lyase (amino-accepting; anthranilate-forming) (EC 4.1.3.27), encoded by RCFBP_10575 or RCFBP_10576.
- chorismate(2-) + phosphate ⇌ 5-O-(1-carboxylatovinyl)-3-phosphonatoshikimate in the intracellular. 5-O-(1-Carboxyvinyl)-3-phosphoshikimate phosphate-lyase (chorismate-forming) (EC 4.2.3.5), encoded by RCFBP_11562.
- 3-phosphoshikimate + phosphoenolpyruvate ⇌ 5-O-(1-carboxylatovinyl)-3-phosphonatoshikimate + phosphate in the intracellular. Phosphoenolpyruvate:3-phosphoshikimate 5-O-(1-carboxyvinyl)-transferase (EC 2.5.1.19), encoded by RCFBP_20574.
- H(+) + anthranilate + pyruvate + L-glutamate ⇌ chorismate(2-) + L-glutamine zwitterion in the intracellular. Chorismate pyruvate-lyase (amino-accepting) (EC 4.1.3.27), encoded by RCFBP_10575 or RCFBP_10576.
- chorismate(2-) ⇌ prephenate in the intracellular. Chorismate pyruvatemutase (EC 5.4.99.5), encoded by RCFBP_20577.
- oxaloacetate + L-arogenate(1-) ⇌ L-aspartate(1-) + prephenate in the intracellular. L-arogenate:2-oxoglutarate aminotransferase (EC 2.6.1.57, 2.6.1.78), encoded by RCFBP_20470.
- 2-oxoglutarate + L-arogenate(1-) ⇌ prephenate + L-glutamate in the intracellular. L-arogenate:2-oxoglutarate aminotransferase (EC 2.6.1.79), encoded by RCFBP_20470.
- 2-oxoglutarate + L-phenylalanine ⇌ keto-phenylpyruvate + L-glutamate in the intracellular. L-Phenylalanine:2-oxoglutarate aminotransferase (EC 2.6.1.1, 2.6.1.24, 2.6.1.42, 2.6.1.5, 2.6.1.57, 2.6.1.58, 2.6.1.60, 2.6.1.7, 2.6.1.9), encoded by RCFBP_20470 or RCFBP_10500 or RCFBP_20576.
- H2O + dioxygen + L-phenylalanine ⇌ NH4(+) + keto-phenylpyruvate + hydrogen peroxide in the intracellular. L-Phenylalanine:oxygen oxidoreductase (deaminating) (EC 1.4.3.2), encoded by RCFBP_10500 or RCFBP_20470 or RCFBP_20576.
- H(+) + H2O + dioxygen + L-tyrosine zwitterion ⇌ H(+) + NH4(+) + 3-(4-hydroxyphenyl)pyruvate + hydrogen peroxide in the intracellular. L-Tyrosine:oxygen oxidoreductase (deaminating) (EC 1.4.3.2), encoded by RCFBP_10500 or RCFBP_20470 or RCFBP_20576.
- pyruvate + L-tyrosine zwitterion ⇌ 3-(4-hydroxyphenyl)pyruvate + L-alanine zwitterion in the intracellular. L-tyrosine:pyruvate aminotransferase (EC 2.6.1.58), encoded by RCFBP_10500 or RCFBP_20470 or RCFBP_20576.
- pyruvate + L-phenylalanine ⇌ keto-phenylpyruvate + L-alanine zwitterion in the intracellular. L-phenylalanine:pyruvate aminotransferase (EC 2.6.1.58), encoded by RCFBP_10500 or RCFBP_20470 or RCFBP_20576.
- 5,6,7,8-tetrahydrobiopterin + dioxygen + L-phenylalanine ⇌ H2O + D-erythro-7,8-dihydrobiopterin + L-tyrosine zwitterion in the intracellular. L-Phenylalanine,tetrahydrobiopterin:oxygen oxidoreductase (4-hydroxylating) (EC 1.14.16.1), encoded by RCFBP_10110.
- H2O + L-tryptophan zwitterion ⇌ indole + L-serine in the intracellular. L-serine hydro-lyase (adding indole; L-tryptophan-forming) (EC 4.2.1.122, 4.2.1.20), encoded by RCFBP_11403 or RCFBP_11405.
- H2O + D-erythrose 4-phosphate(2-) + phosphoenolpyruvate ⇌ 7-phospho-2-dehydro-3-deoxy-D-arabino-heptonate + phosphate in the intracellular. Phosphoenolpyruvate:D-erythrose-4-phosphate C-(1-carboxyvinyl)transferase (phosphate hydrolysing, 2-carboxy-2-oxoethyl-forming) (EC 2.5.1.54, 4.1.2.15), encoded by RCFBP_10787 or RCFBP_20673.
- (-)-3-dehydroquinate + phosphate ⇌ 7-phospho-2-dehydro-3-deoxy-D-arabino-heptonate in the intracellular. 2-Dehydro-3-deoxy-D-arabino-heptonate 7-phosphate phosphate-lyase (cyclyzing) (EC 4.2.3.4, 4.6.1.3), encoded by RCFBP_10481.
- anthranilate + 5-phosphoribosyl diphosphate ⇌ diphosphate(3-) + N-(5-phosphonato-beta-D-ribosyl)anthranilate in the intracellular. N-(5-Phospho-D-ribosyl)anthranilate:pyrophosphate phosphoribosyl-transferase (EC 2.4.2.18), encoded by RCFBP_10573.
- N-(5-phosphonato-beta-D-ribosyl)anthranilate ⇌ 1-(2-carboxylatophenylamino)-1-deoxy-D-ribulose 5-phosphate(3-) in the intracellular. N-(5-Phospho-beta-D-ribosyl)anthranilate ketol-isomerase (EC 5.3.1.24), encoded by RCFBP_11402.
- H2O + 3-Dehydroshikimate ⇌ (-)-3-dehydroquinate in the intracellular. 3-Dehydroquinate hydro-lyase (EC 4.2.1.10), encoded by RCFBP_10676.